1359155.3 (emmamglass/PATHGENN): Methane metabolism
Organism: Anaplasma phagocytophilum str. ApWI1
4 reactions and 4 genes.
The model file names no subsystems; reactions are grouped by the subsystem or pathway that their identifiers have in BiGG, VMH, KEGG or MetaCyc, so a group may be only a fragment of its pathway.
Gene identifiers with a prefix, such as geb:GM18_3695, appear to be sequence matches in KEGG and can belong to other species.

reaction | equation | compartment | EC | gene rule | PMID
Formate dehydrogenase (NADP+) | NADP + Formate → CO2 + NADPH | cytosol | 1.17.1.10, 1.2.1.43 | geb:GM18_3695 | -
Fructose-Bisphosphate Aldolase, Putative | Glycerone-phosphate + Glyceraldehyde3-phosphate ⇌ D-fructose-1,6-bisphosphate | cytosol | 4.1.2.13 | aph:APH_1258 | -
Fructose-1,6-Bisphosphatase, Putative / D-Fructose-1,6-Bisphosphate 1-Phosphohydrolase, Putative / Fbpase, Putative | D-fructose-1,6-bisphosphate + H2O ⇌ Phosphate + D-fructose-6-phosphate | cytosol | 3.1.3.11 | aph:APH_0222 | -
5,10-methylenetetrahydromethanopterin:glycine hydroxymethyltransferase | H4MPT + L-Serine ⇌ 5,10-Methylenetetrahydromethanopterin + H2O + Glycine | cytosol | 2.1.2.-, 2.1.2.1 | apd:YYY_00755 | -

Genes: aph:APH_0222, geb:GM18_3695, aph:APH_1258, apd:YYY_00755